Prevotella_corporis_DSM_18810 (opencobra/cobratoolbox): Glycerophospholipid metabolism
Organism: Prevotella corporis DSM 18810 = JCM 8529
92 reactions and 11 genes.

1. 1-tetradecanoyl-sn-glycerol 3-phosphate O-acyltransferase (n-C12:0), EC 2.3.1.51
   Dodecanoyl-ACP (n-C12:0ACP) + 1-acyl-sn-glycerol 3-phosphate(2-) → acyl carrier protein + 1,2-didodecanoyl-sn-glycerol 3-phosphate  (cytosol)
   Genes: g.207237.CDS.2007

2. 2-methylbutanoyl-CoA[acyl-carrier-protein] transferase
   2-methylbutanoyl-CoA(4-) + acyl carrier protein ⇌ CoA + 2-methylbutanoyl-ACP,2-methylbutyryl-ACP  (cytosol)
   Genes: g.207237.CDS.1509

3. 14-methyl-hexa-decanoyl-ACP[acyl-carrier-protein] transferase
   CoA + 14-methyl-hexa-decanoyl-ACP ⇌ acyl carrier protein + fa12coa,Anteiso-C17:0 CoA Anteisoheptadecanoyl-CoA  (cytosol)
   Genes: g.207237.CDS.1509

4. 12-methyl-tetra-decanoyl-ACP[acyl-carrier-protein] transferase
   CoA + 12-methyl-tetra-decanoyl-ACP ⇌ acyl carrier protein + fa4coa,Anteiso-C15:0 CoA Anteisopentadecanoyl-CoA  (cytosol)
   Genes: g.207237.CDS.1509

5. 2-methylpropionyl-CoA[acyl-carrier-protein] transferase
   acyl carrier protein + isobutyryl-CoA(4-) ⇌ CoA + 2-methylpropionyl-ACP,isobutyryl-ACP  (cytosol)
   Genes: g.207237.CDS.1509

6. 14-methyl-pentadecanoyl-ACP[acyl-carrier-protein] transferase
   CoA + 14-methyl-pentadecanoyl-ACP ⇌ acyl carrier protein + fa6coa,Iso-C16:0 CoA Isohexadecanoyl-CoA  (cytosol)
   Genes: g.207237.CDS.1509

7. 15-methyl-hexa-decanoyl-ACP[acyl-carrier-protein] transferase
   CoA + 15-methyl-hexa-decanoyl-ACP ⇌ acyl carrier protein + fa11coa, Iso-C17:0 CoA Isoheptadecanoyl-CoA  (cytosol)
   Genes: g.207237.CDS.1509

8. 13-methyl-tetra-decanoyl-ACP[acyl-carrier-protein] transferase
   CoA + 13-methyl-tetra-decanoyl-ACP ⇌ acyl carrier protein + fa3coa,Iso-C15:0 CoA Isopentadecanoyl-CoA  (cytosol)
   Genes: g.207237.CDS.1509

9. 12-methyl-tridecanoyl-ACP[acyl-carrier-protein] transferase
   CoA + 12-methyl-tridecanoyl-ACP ⇌ acyl carrier protein + fa1coa,Iso-C14:0 CoA Isotetradecanoyl-CoA  (cytosol)
   Genes: g.207237.CDS.1509

10. 3-methylbutanoyl-CoA[acyl-carrier-protein] transferase
   acyl carrier protein + Isovaleryl-CoA ⇌ CoA + 3-methylbutanoyl-ACP,isovaleryl-ACP  (cytosol)
   Genes: g.207237.CDS.1509

11. hexadecanoyl-ACP[acyl-carrier-protein] transferase
   CoA + Palmitoyl-ACP (n-C16:0ACP) ⇌ acyl carrier protein + Palmitoyl-CoA (n-C16:0CoA)  (cytosol)
   Genes: g.207237.CDS.1509

12. stearyl-ACP[acyl-carrier-protein] transferase
   CoA + Octadecanoyl-ACP (n-C18:0ACP) ⇌ acyl carrier protein + Stearoyl-CoA (n-C18:0CoA)  (cytosol)
   Genes: g.207237.CDS.1509

13. tetradecanoyl-ACP[acyl-carrier-protein] transferase
   CoA + Myristoyl-ACP (n-C14:0ACP) ⇌ acyl carrier protein + Tetradecanoyl-CoA (n-C14:0CoA)  (cytosol)
   Genes: g.207237.CDS.1509

14. myristoyl-1-acylglycerol-3-phosphate O-acyltransferase
   1-tetradecanoyl-sn-glycerol 3-phosphate + Tetradecanoyl-CoA (n-C14:0CoA) → CoA + 1,2-ditetradecanoyl-sn-glycerol 3-phosphate  (cytosol)
   Genes: g.207237.CDS.2007

15. CDP-diacylglycerol synthetase (n-C14:0), EC 2.7.7.41
   H+ + 1,2-ditetradecanoyl-sn-glycerol 3-phosphate + CTP → Diphosphate + CDP-1,2-ditetradecanoylglycerol  (cytosol)
   Genes: g.207237.CDS.482

16. Phosphatidylserine syntase (n-C14:0)
   L-serine + CDP-1,2-ditetradecanoylglycerol → H+ + CMP + phosphatidylserine (ditetradecanoyl, n-C14:0)  (cytosol)
   Genes: g.207237.CDS.2504

17. Phosphatidylserine decarboxylase (n-C14:0)
   H+ + phosphatidylserine (ditetradecanoyl, n-C14:0) → CO2 + phosphatidylethanolamine (ditetradecanoyl, n-C14:0)  (cytosol)
   Genes: g.207237.CDS.2519

18. stearoyl-1-acylglycerol-3-phosphate O-acyltransferase
   Stearoyl-CoA (n-C18:0CoA) + 1-octadecanoyl-sn-glycerol 3-phosphate → CoA + 1,2-dioctadecanoyl-sn-glycerol 3-phosphate  (cytosol)
   Genes: g.207237.CDS.2007

19. CDP-diacylglycerol synthetase (n-C18:0), EC 2.7.7.41
   H+ + 1,2-dioctadecanoyl-sn-glycerol 3-phosphate + CTP → Diphosphate + CDP-1,2-dioctadecanoylglycerol  (cytosol)
   Genes: g.207237.CDS.482

20. Phosphatidylglycerol synthase (n-C18:0), EC 2.7.8.5
   CDP-1,2-dioctadecanoylglycerol + Glycerol 3-phosphate → H+ + CMP + Phosphatidylglycerophosphate (dioctadecanoyl, n-C18:0)  (cytosol)
   Genes: unknown gene

21. phosphatidylglycerol phosphate phosphatase (n-C18:0), EC 3.1.3.27
   H2O + Phosphatidylglycerophosphate (dioctadecanoyl, n-C18:0) → phosphate + Phosphatidylglycerol (dioctadecanoyl, n-C18:0)  (cytosol)
   Genes: unknown gene

22. stearoyl-cardiolipin synthase
   2 Phosphatidylglycerol (dioctadecanoyl, n-C18:0) ⇌ Glycerol + cardiolipin (tetraoctadecanoyl, n-C18:0)  (cytosol)
   Genes: g.207237.CDS.960 or g.207237.CDS.1707

23. myristoyl-cardiolipin synthase
   2 Phosphatidylglycerol (ditetradecanoyl, n-C14:0) ⇌ Glycerol + cardiolipin (tetratetradecanoyl, n-C14:0)  (cytosol)
   Genes: g.207237.CDS.1707 or g.207237.CDS.960

24. palmitoyl-cardiolipin synthase
   2 Phosphatidylglycerol (dihexadecanoyl, n-C16:0) ⇌ Glycerol + cardiolipin (tetrahexadecanoyl, n-C16:0)  (cytosol)
   Genes: g.207237.CDS.960 or g.207237.CDS.1707

25. anteisopentadecanoyl-cardiolipin synthase
   2 Phosphatidylglycerol (12-methyl-tetradecanoyl, anteiso-C15) ⇌ Glycerol + cardiolipin (12-methyl-tetradecanoyl, anteiso-C15)  (cytosol)
   Genes: g.207237.CDS.1707 or g.207237.CDS.960

26. anteisoheptadecanoyl-cardiolipin synthase
   2 Phosphatidylglycerol (14-methyl-hexadecanoyl, anteiso-C17) ⇌ Glycerol + cardiolipin (14-methyl-hexadecanoyl, anteiso-C17)  (cytosol)
   Genes: g.207237.CDS.1707 or g.207237.CDS.960

27. isotetradecanoyl-cardiolipin synthase
   2 Phosphatidylglycerol (12-methyltridecanoyl, iso-C14) ⇌ Glycerol + cardiolipin (12-methyl-tridecanoyl, iso-C14)  (cytosol)
   Genes: g.207237.CDS.960 or g.207237.CDS.1707

28. isopentadecanoyl-cardiolipin synthase
   2 Phosphatidylglycerol (13-methyltetradecanoyl, iso-C15) ⇌ Glycerol + cardiolipin (13-methyl-tetradecanoyl, iso-C15)  (cytosol)
   Genes: g.207237.CDS.1707 or g.207237.CDS.960

29. isohexadecanoyl-cardiolipin synthase
   2 Phosphatidylglycerol (14-methylpentadecanoyl, iso-C16) ⇌ Glycerol + cardiolipin (14-methyl-pentadecanoyl, iso-C16)  (cytosol)
   Genes: g.207237.CDS.1707 or g.207237.CDS.960

30. isoheptadecanoyl-cardiolipin synthase
   2 Phosphatidylglycerol (15-methyl-hexadecanoyl, iso-C17) ⇌ Glycerol + cardiolipin (15-methyl-hexadecanoyl, iso-C17)  (cytosol)
   Genes: g.207237.CDS.1707 or g.207237.CDS.960

31. Phosphatidylserine syntase (n-C18:0), EC 2.7.8.8
   L-serine + CDP-1,2-dioctadecanoylglycerol → H+ + CMP + phosphatidylserine (dioctadecanoyl, n-C18:0)  (cytosol)
   Genes: g.207237.CDS.2504

32. Phosphatidylserine decarboxylase (n-C18:0), EC 4.1.1.65
   H+ + phosphatidylserine (dioctadecanoyl, n-C18:0) → CO2 + phosphatidylethanolamine (dioctadecanoyl, n-C18:0)  (cytosol)
   Genes: g.207237.CDS.2519

33. palmitoyl-1-acylglycerol-3-phosphate O-acyltransferase
   Palmitoyl-CoA (n-C16:0CoA) + 1-hexadecanoyl-sn-glycerol 3-phosphate → CoA + 1,2-dihexadecanoyl-sn-glycerol 3-phosphate  (cytosol)
   Genes: g.207237.CDS.2007

34. CDP-diacylglycerol synthetase (n-C16:0), EC 2.7.7.41
   H+ + 1,2-dihexadecanoyl-sn-glycerol 3-phosphate + CTP → Diphosphate + CDP-1,2-dihexadecanoylglycerol  (cytosol)
   Genes: g.207237.CDS.482

35. Phosphatidylserine syntase (n-C16:0), EC 2.7.8.8
   L-serine + CDP-1,2-dihexadecanoylglycerol → H+ + CMP + phosphatidylserine (dihexadecanoyl, n-C16:0)  (cytosol)
   Genes: g.207237.CDS.2504

36. Phosphatidylserine decarboxylase (n-C16:0), EC 4.1.1.65
   H+ + phosphatidylserine (dihexadecanoyl, n-C16:0) → CO2 + phosphatidylethanolamine (dihexadecanoyl, n-C16:0)  (cytosol)
   Genes: g.207237.CDS.2519

37. isotetradecanoyl-1-acylglycerol-3-phosphate O-acyltransferase
   fa1coa,Iso-C14:0 CoA Isotetradecanoyl-CoA + 1-isotetradecanoyl-sn-glycerol 3-phosphate (12-methyl-tridecanoyl, iso-C14) → H+ + CoA + 1,2-diisotetradecanoyl-sn-glycerol 3-phosphate (12-methyl-tridecanoyl, iso-C14)  (cytosol)
   Genes: g.207237.CDS.2007

38. isotetradecanoyl-phosphatidate cytidylyltransferase
   H+ + 1,2-diisotetradecanoyl-sn-glycerol 3-phosphate (12-methyl-tridecanoyl, iso-C14) + CTP → Diphosphate + CDP-1,2-diisotetradecanoylglycerol (12-methyl-tridecanoyl, iso-C14)  (cytosol)
   Genes: g.207237.CDS.482

39. isotetradecanoyl-CDPdiacylglycerol-serine O-phosphatidyltransferase
   L-serine + CDP-1,2-diisotetradecanoylglycerol (12-methyl-tridecanoyl, iso-C14) → H+ + CMP + Phosphatidylserine (12-methyl-tridecanoyl, iso-C14)  (cytosol)
   Genes: g.207237.CDS.2504

40. isotetradecanoyl-phosphatidylserine decarboxylase
   H+ + Phosphatidylserine (12-methyl-tridecanoyl, iso-C14) → CO2 + Phosphatidylethanolamine (12-methyl-tridecanoyl, iso-C14)  (cytosol)
   Genes: g.207237.CDS.2519

41. isopentadecanoyl-1-acylglycerol-3-phosphate O-acyltransferase
   fa3coa,Iso-C15:0 CoA Isopentadecanoyl-CoA + 1-isopentadecanoyl-sn-glycerol 3-phosphate (13-methyl-tetradecanoyl, iso-C15) → H+ + CoA + 1,2-diisopentadecanoyl-sn-glycerol 3-phosphate (13-methyl-tetradecanoyl, iso-C15)  (cytosol)
   Genes: g.207237.CDS.2007

42. isopentadecanoyl-phosphatidate cytidylyltransferase
   H+ + 1,2-diisopentadecanoyl-sn-glycerol 3-phosphate (13-methyl-tetradecanoyl, iso-C15) + CTP → Diphosphate + CDP-1,2-diisopentadecanoylglycerol (13-methyl-tetradecanoyl, iso-C15)  (cytosol)
   Genes: g.207237.CDS.482

43. isopentadecanoyl-CDPdiacylglycerol-serine O-phosphatidyltransferase
   L-serine + CDP-1,2-diisopentadecanoylglycerol (13-methyl-tetradecanoyl, iso-C15) → H+ + CMP + Phosphatidylserine (13-methyl-tetradecanoyl, iso-C15)  (cytosol)
   Genes: g.207237.CDS.2504

44. isopentadecanoyl-phosphatidylserine decarboxylase
   H+ + Phosphatidylserine (13-methyl-tetradecanoyl, iso-C15) → CO2 + Phosphatidylethanolamine (13-methyl-tetradecanoyl, iso-C15)  (cytosol)
   Genes: g.207237.CDS.2519

45. isoheptadecanoyl-1-acylglycerol-3-phosphate O-acyltransferase
   fa11coa, Iso-C17:0 CoA Isoheptadecanoyl-CoA + 1-isoheptadecanoyl-sn-glycerol 3-phosphate (15-methyl-hexadecanoyl, iso-C17) → CoA + 1,2-diisoheptadecanoyl-sn-glycerol 3-phosphate (15-methyl-hexadecanoyl, iso-C17)  (cytosol)
   Genes: g.207237.CDS.2007

46. isoheptadecanoyl-phosphatidate cytidylyltransferase
   H+ + 1,2-diisoheptadecanoyl-sn-glycerol 3-phosphate (15-methyl-hexadecanoyl, iso-C17) + CTP → Diphosphate + CDP-1,2-diisoheptadecanoylglycerol (15-methyl-hexadecanoyl, iso-C17)  (cytosol)
   Genes: g.207237.CDS.482

47. isoheptadecanoyl-CDPdiacylglycerolsn-glycerol-3-phosphate 3-phosphatidyltransferase
   CDP-1,2-diisoheptadecanoylglycerol (15-methyl-hexadecanoyl, iso-C17) + Glycerol 3-phosphate → H+ + CMP + Phosphatidylglycerophosphate (15-methyl-hexadecanoyl, iso-C17)  (cytosol)
   Genes: unknown gene

48. isoheptadecanoyl-Phosphatidylglycerophosphate phosphohydrolase
   H2O + Phosphatidylglycerophosphate (15-methyl-hexadecanoyl, iso-C17) → phosphate + Phosphatidylglycerol (15-methyl-hexadecanoyl, iso-C17)  (cytosol)
   Genes: unknown gene

49. isoheptadecanoyl-CDPdiacylglycerol-serine O-phosphatidyltransferase
   L-serine + CDP-1,2-diisoheptadecanoylglycerol (15-methyl-hexadecanoyl, iso-C17) → H+ + CMP + Phosphatidylserine (15-methyl-hexadecanoyl, iso-C17)  (cytosol)
   Genes: g.207237.CDS.2504

50. isoheptadecanoyl-phosphatidylserine decarboxylase
   H+ + Phosphatidylserine (15-methyl-hexadecanoyl, iso-C17) → CO2 + Phosphatidylethanolamine (15-methyl-hexadecanoyl, iso-C17)  (cytosol)
   Genes: g.207237.CDS.2519

51. isoheptadecanoyl-glycerol-3-phosphate O-acyltransferase
   fa11coa, Iso-C17:0 CoA Isoheptadecanoyl-CoA + Glycerol 3-phosphate → CoA + 1-isoheptadecanoyl-sn-glycerol 3-phosphate (15-methyl-hexadecanoyl, iso-C17)  (cytosol)
   Genes: unknown gene

52. isohexadecanoyl-1-acylglycerol-3-phosphate O-acyltransferase
   fa6coa,Iso-C16:0 CoA Isohexadecanoyl-CoA + 1-isohexadecanoyl-sn-glycerol 3-phosphate (14-methyl-pentadecanoyl, iso-C16) → H+ + CoA + 1,2-diisohexadecanoyl-sn-glycerol 3-phosphate (14-methyl-pentadecanoyl, iso-C16)  (cytosol)
   Genes: g.207237.CDS.2007

53. isohexadecanoyl-phosphatidate cytidylyltransferase
   H+ + 1,2-diisohexadecanoyl-sn-glycerol 3-phosphate (14-methyl-pentadecanoyl, iso-C16) + CTP → Diphosphate + CDP-1,2-diisohexadecanoylglycerol (14-methyl-pentadecanoyl, iso-C16)  (cytosol)
   Genes: g.207237.CDS.482

54. isohexadecanoyl-CDPdiacylglycerol-serine O-phosphatidyltransferase
   L-serine + CDP-1,2-diisohexadecanoylglycerol (14-methyl-pentadecanoyl, iso-C16) → H+ + CMP + Phosphatidylserine (14-methyl-pentadecanoyl, iso-C16)  (cytosol)
   Genes: g.207237.CDS.2504

55. isohexadecanoyl-phosphatidylserine decarboxylase
   H+ + Phosphatidylserine (14-methyl-pentadecanoyl, iso-C16) → CO2 + Phosphatidylethanolamine (14-methyl-pentadecanoyl, iso-C16)  (cytosol)
   Genes: g.207237.CDS.2519

56. anteisopentadecanoyl-1-acylglycerol-3-phosphate O-acyltransferase
   1-anteisopentadecanoyl-sn-glycerol 3-phosphate (12-methyl-tetradecanoyl, anteiso-C15) + fa4coa,Anteiso-C15:0 CoA Anteisopentadecanoyl-CoA → H+ + CoA + 1,2-dianteisopentadecanoyl-sn-glycerol 3-phosphate (12-methyl-tetradecanoyl, anteiso-C15)  (cytosol)
   Genes: g.207237.CDS.2007

57. anteisopentadecanoyl-phosphatidate cytidylyltransferase
   H+ + 1,2-dianteisopentadecanoyl-sn-glycerol 3-phosphate (12-methyl-tetradecanoyl, anteiso-C15) + CTP → Diphosphate + CDP-1,2-dianteisopentadecanoylglycerol (12-methyl-tetradecanoyl, anteiso-C15)  (cytosol)
   Genes: g.207237.CDS.482

58. anteisopentadecanoyl-CDPdiacylglycerol-serine O-phosphatidyltransferase
   L-serine + CDP-1,2-dianteisopentadecanoylglycerol (12-methyl-tetradecanoyl, anteiso-C15) → H+ + CMP + Phosphatidylserine (12-methyl-tetradecanoyl, anteiso-C15)  (cytosol)
   Genes: g.207237.CDS.2504

59. anteisopentadecanoyl-phosphatidylserine decarboxylase
   H+ + Phosphatidylserine (12-methyl-tetradecanoyl, anteiso-C15) → CO2 + Phosphatidylethanolamine (12-methyl-tetradecanoyl, anteiso-C15)  (cytosol)
   Genes: g.207237.CDS.2519

60. anteisoheptadecanoyl-1-acylglycerol-3-phosphate O-acyltransferase
   1-anteisoheptadecanoyl-sn-glycerol 3-phosphate (14-methyl-hexadecanoyl, anteiso-C17) + fa12coa,Anteiso-C17:0 CoA Anteisoheptadecanoyl-CoA → CoA + 1,2-dianteisoheptadecanoyl-sn-glycerol 3-phosphate (14-methyl-hexadecanoyl, anteiso-C17)  (cytosol)
   Genes: g.207237.CDS.2007

61. anteisoheptadecanoyl-phosphatidate cytidylyltransferase
   H+ + 1,2-dianteisoheptadecanoyl-sn-glycerol 3-phosphate (14-methyl-hexadecanoyl, anteiso-C17) + CTP → Diphosphate + CDP-1,2-dianteisoheptadecanoylglycerol (14-methyl-hexadecanoyl, anteiso-C17)  (cytosol)
   Genes: g.207237.CDS.482

62. anteisoheptadecanoyl-CDPdiacylglycerolsn-glycerol-3-phosphate 3-phosphatidyltransferase
   CDP-1,2-dianteisoheptadecanoylglycerol (14-methyl-hexadecanoyl, anteiso-C17) + Glycerol 3-phosphate → H+ + CMP + Phosphatidylglycerophosphate (14-methyl-hexadecanoyl, anteiso-C17)  (cytosol)
   Genes: unknown gene

63. anteisoheptadecanoyl-Phosphatidylglycerophosphate phosphohydrolase
   H2O + Phosphatidylglycerophosphate (14-methyl-hexadecanoyl, anteiso-C17) → phosphate + Phosphatidylglycerol (14-methyl-hexadecanoyl, anteiso-C17)  (cytosol)
   Genes: unknown gene

64. anteisoheptadecanoyl-CDPdiacylglycerol-serine O-phosphatidyltransferase
   L-serine + CDP-1,2-dianteisoheptadecanoylglycerol (14-methyl-hexadecanoyl, anteiso-C17) → H+ + CMP + Phosphatidylserine (14-methyl-hexadecanoyl, anteiso-C17)  (cytosol)
   Genes: g.207237.CDS.2504

65. anteisoheptadecanoyl-phosphatidylserine decarboxylase
   H+ + Phosphatidylserine (14-methyl-hexadecanoyl, anteiso-C17) → CO2 + Phosphatidylethanolamine (14-methyl-hexadecanoyl, anteiso-C17)  (cytosol)
   Genes: g.207237.CDS.2519

66. anteisoheptadecanoyl-glycerol-3-phosphate O-acyltransferase
   fa12coa,Anteiso-C17:0 CoA Anteisoheptadecanoyl-CoA + Glycerol 3-phosphate → CoA + 1-anteisoheptadecanoyl-sn-glycerol 3-phosphate (14-methyl-hexadecanoyl, anteiso-C17)  (cytosol)
   Genes: unknown gene

67. CDP-diacylglycerol synthetase (n-C12:0), EC 2.7.7.41
   H+ + 1,2-didodecanoyl-sn-glycerol 3-phosphate + CTP → Diphosphate + CDP-1,2-didodecanoylglycerol  (cytosol)
   Genes: g.207237.CDS.482

68. Phosphatidylserine syntase (n-C12:0), EC 2.7.8.8
   L-serine + CDP-1,2-didodecanoylglycerol → H+ + CMP + phosphatidylserine (didodecanoyl, n-C12:0)  (cytosol)
   Genes: g.207237.CDS.2504

69. Phosphatidylserine decarboxylase (n-C12:0), EC 4.1.1.65
   H+ + phosphatidylserine (didodecanoyl, n-C12:0) → CO2 + phosphatidylethanolamine (didodecanoyl, n-C12:0)  (cytosol)
   Genes: g.207237.CDS.2519

70. 1-tetradec-7-enoyl-sn-glycerol 3-phosphate O-acyltransferase (n-C14:1), EC 2.3.1.51
   1-tetradec-7-enoyl-sn-glycerol 3-phosphate + cis-tetradec-7-enoyl-[acyl-carrier protein] (n-C14:1) → acyl carrier protein + 1,2-ditetradec-7-enoyl-sn-glycerol 3-phosphate  (cytosol)
   Genes: g.207237.CDS.2007

71. CDP-diacylglycerol synthetase (n-C14:1), EC 2.7.7.41
   H+ + 1,2-ditetradec-7-enoyl-sn-glycerol 3-phosphate + CTP → Diphosphate + CDP-1,2-ditetradec-7-enoylglycerol  (cytosol)
   Genes: g.207237.CDS.482

72. Phosphatidylserine syntase (n-C14:1)
   L-serine + CDP-1,2-ditetradec-7-enoylglycerol → H+ + CMP + phosphatidylserine (ditetradec-7-enoyl, n-C14:1)  (cytosol)
   Genes: g.207237.CDS.2504

73. Phosphatidylserine decarboxylase (n-C14:1)
   H+ + phosphatidylserine (ditetradec-7-enoyl, n-C14:1) → CO2 + phosphatidylethanolamine (ditetradec-7-enoyl, n-C14:1)  (cytosol)
   Genes: g.207237.CDS.2519

74. 1-hexadecanoyl-sn-glycerol 3-phosphate O-acyltransferase (n-C16:0), EC 2.3.1.51
   Palmitoyl-ACP (n-C16:0ACP) + 1-hexadecanoyl-sn-glycerol 3-phosphate → acyl carrier protein + 1,2-dihexadecanoyl-sn-glycerol 3-phosphate  (cytosol)
   Genes: g.207237.CDS.2007

75. 1-hexadec-7-enoyl-sn-glycerol 3-phosphate O-acyltransferase (n-C16:1), EC 2.3.1.51
   1-hexadec-9-enoyl-sn-glycerol 3-phosphate + cis-hexadec-9-enoyl-[acyl-carrier protein] (n-C16:1) → acyl carrier protein + 1,2-dihexadec-9-enoyl-sn-glycerol 3-phosphate  (cytosol)
   Genes: g.207237.CDS.2007

76. CDP-diacylglycerol synthetase (n-C16:1), EC 2.7.7.41
   H+ + 1,2-dihexadec-9-enoyl-sn-glycerol 3-phosphate + CTP → Diphosphate + CDP-1,2-dihexadec-9-enoylglycerol  (cytosol)
   Genes: g.207237.CDS.482

77. Phosphatidylserine syntase (n-C16:1), EC 2.7.8.8
   L-serine + CDP-1,2-dihexadec-9-enoylglycerol → H+ + CMP + phosphatidylserine (dihexadec-9-enoyl, n-C16:1)  (cytosol)
   Genes: g.207237.CDS.2504

78. Phosphatidylserine decarboxylase (n-C16:1), EC 4.1.1.65
   H+ + phosphatidylserine (dihexadec-9-enoyl, n-C16:1) → CO2 + phosphatidylethanolamine (dihexadec-9enoyl, n-C16:1)  (cytosol)
   Genes: g.207237.CDS.2519

79. 1-octadecanoyl-sn-glycerol 3-phosphate O-acyltransferase (n-C18:0), EC 2.3.1.51
   Octadecanoyl-ACP (n-C18:0ACP) + 1-octadecanoyl-sn-glycerol 3-phosphate → acyl carrier protein + 1,2-dioctadecanoyl-sn-glycerol 3-phosphate  (cytosol)
   Genes: g.207237.CDS.2007

80. 1-octadec-7-enoyl-sn-glycerol 3-phosphate O-acyltransferase (n-C18:1), EC 2.3.1.51
   1-octadec-11-enoyl-sn-glycerol 3-phosphate + cis-octadec-11-enoyl-[acyl-carrier protein] (n-C18:1) → acyl carrier protein + 1,2-dioctadec-11-enoyl-sn-glycerol 3-phosphate  (cytosol)
   Genes: g.207237.CDS.2007

81. CDP-diacylglycerol synthetase (n-C18:1), EC 2.7.7.41
   H+ + 1,2-dioctadec-11-enoyl-sn-glycerol 3-phosphate + CTP → Diphosphate + CDP-1,2-dioctadec-11-enoylglycerol  (cytosol)
   Genes: g.207237.CDS.482

82. Phosphatidylserine syntase (n-C18:1), EC 2.7.8.8
   L-serine + CDP-1,2-dioctadec-11-enoylglycerol → H+ + CMP + phosphatidylserine (dioctadec-11-enoyl, n-C18:1)  (cytosol)
   Genes: g.207237.CDS.2504

83. Phosphatidylserine decarboxylase (n-C18:1), EC 4.1.1.65
   H+ + phosphatidylserine (dioctadec-11-enoyl, n-C18:1) → CO2 + phosphatidylethanolamine (dioctadec-11-enoyl, n-C18:1)  (cytosol)
   Genes: g.207237.CDS.2519

84. Glycerophosphodiester phosphodiesterase (Glycerophosphocholine), EC 3.1.4.2, 3.1.4.46
   H2O + sn-Glycero-3-phosphocholine → H+ + Choline + Glycerol 3-phosphate  (cytosol)
   Genes: g.207237.CDS.811

85. glycerol-3-phosphate acyltransferase (C14:0), EC 2.3.1.15
   Myristoyl-ACP (n-C14:0ACP) + Glycerol 3-phosphate → acyl carrier protein + 1-tetradecanoyl-sn-glycerol 3-phosphate  (cytosol)

86. 1-tetradecanoyl-sn-glycerol 3-phosphate O-acyltransferase (n-C14:0), EC 2.3.1.51
   Myristoyl-ACP (n-C14:0ACP) + 1-tetradecanoyl-sn-glycerol 3-phosphate → acyl carrier protein + 1,2-ditetradecanoyl-sn-glycerol 3-phosphate  (cytosol)
   Genes: g.207237.CDS.2007

87. glycerol-3-phosphate dehydrogenase (NAD), EC 1.1.1.8, 1.1.1.94
   NAD+ + Glycerol 3-phosphate ⇌ H+ + NADH + Dihydroxyacetone phosphate  (cytosol)
   Genes: g.207237.CDS.461 or g.207237.CDS.461

88. alkaline phosphatase, EC 3.1.3, 3.1.3.1, 3.1.3.2
   H2O + Dihydroxyacetone phosphate → phosphate + glycerone  (cytosol)
   Genes: g.207237.CDS.138

89. glycerol-3-phosphate dehydrogenase (NADP), EC 1.1.1.94
   NADP+ + Glycerol 3-phosphate ⇌ H+ + NADPH + Dihydroxyacetone phosphate  (cytosol)
   Genes: g.207237.CDS.461 or g.207237.CDS.461

90. Glycerophosphodiester phosphodiesterase (Glycerophosphoethanolamine), EC 3.1.4.2, 3.1.4.46
   H2O + sn-Glycero-3-phosphoethanolamine → H+ + Ethanolamine + Glycerol 3-phosphate  (cytosol)
   Genes: g.207237.CDS.811

91. Glycerophosphodiester phosphodiesterase (Glycerophosphoglycerol), EC 3.1.4.46
   H2O + Glycerophosphoglycerol → H+ + Glycerol + Glycerol 3-phosphate  (cytosol)
   Genes: g.207237.CDS.811

92. phosphoethanolamine cytidyltransferase, EC 2.7.7.14
   H+ + CTP + O-phosphonatoethanaminium(1-) → Diphosphate + CDP-ethanolamine(1-)  (cytosol)
   Genes: g.207237.CDS.976

Genes: g.207237.CDS.1509, g.207237.CDS.2007, g.207237.CDS.138, g.207237.CDS.1707, g.207237.CDS.960, g.207237.CDS.482, g.207237.CDS.461, g.207237.CDS.811, g.207237.CDS.976, g.207237.CDS.2519, g.207237.CDS.2504